NL_bin_36_pep (JianfengLiu1/Biohydrogen_GEMs_iMeta): Alanine and Aspartate Metabolism
Organism: an organism or community that the file does not name
3 reactions and 4 genes.
The model file names no subsystems; reactions are grouped by the subsystem or pathway that their identifiers have in BiGG, VMH, KEGG or MetaCyc, so a group may be only a fragment of its pathway.

- L-Alanine <-> D-Alanine in the cytosol. Alanine racemase (EC 5.1.1.1), encoded by NL_bin_36_GM000479 or NL_bin_36_GM000797. Rhea 20249, 20250; KEGG R00401; MetaNetX MNXR95693.
- 2-Oxoglutarate + L-Alanine <-> L-Glutamate + Pyruvate in the cytosol. L-alanine transaminase (EC 2.6.1.2), encoded by NL_bin_36_GM000136. Rhea 19453, 19454; KEGG R00258; MetaNetX MNXR95698.
- 2-Oxoglutarate + L-Aspartate <-> L-Glutamate + Oxaloacetate in the cytosol. Aspartate transaminase (EC 2.6.1.1), encoded by NL_bin_36_GM000136 or NL_bin_36_GM000286. Rhea 21824, 21825; KEGG R00355; MetaNetX MNXR96079.

Genes: NL_bin_36_GM000479, NL_bin_36_GM000797, NL_bin_36_GM000136, NL_bin_36_GM000286